HOT1A3_2OrMore_nogap_model_SEED_model (wosnat/HOT1A3-model): Purine metabolism
Organism: an organism or community that the file does not name
82 reactions and 70 genes.
The model file names no subsystems; reactions are grouped by the subsystem or pathway that their identifiers have in BiGG, VMH, KEGG or MetaCyc, so a group may be only a fragment of its pathway.

reaction | equation | compartment | EC | gene rule | PMID
ATP phosphohydrolase (protein-secreting) | H2O + ATP → ADP + Phosphate + H+ | cytosol_0 | 3.6.1.15, 3.6.1.3, 3.6.1.5 | ACZ81_RS04515 or ACZ81_RS00350 or ACZ81_RS00560 or ACZ81_RS18095 or ACZ81_RS00780 or ACZ81_RS06405 or ACZ81_RS02280 or ACZ81_RS00805 or ACZ81_RS03565 or ACZ81_RS06400 or ACZ81_RS18375 | -
XTP pyrophosphohydrolase | H2O + XTP → PPi + 2 H+ + XMP | cytosol_0 | 3.6.1.-, 3.6.1.19, 3.6.1.66 | ACZ81_RS04510 | -
Xanthosine-5'-phosphate:L-glutamine amido-ligase (AMP-forming) | H2O + ATP + L-Glutamine + XMP → PPi + AMP + L-Glutamate + 3 H+ + GMP | cytosol_0 | 6.3.5.2 | ACZ81_RS13425 | -
Guanosine 5'-monophosphate phosphohydrolase | H2O + GMP → Phosphate + Guanosine | cytosol_0 | 3.1.3.5 | ACZ81_RS03135 or ACZ81_RS19360 | -
guanosine phosphate alpha D ribosyltransferase | Phosphate + Guanosine ⇌ Guanine + Ribose 1-phosphate | cytosol_0 | 2.4.2.1, 2.4.2.15 | ACZ81_RS05325 | -
GMP diphosphate 5 phospho alpha D ribosyltransferase | PRPP + Guanine → PPi + H+ + GMP | cytosol_0 | 2.4.2.22, 2.4.2.7, 2.4.2.8 | ACZ81_RS08170 or ACZ81_RS12820 | -
ATP GMP phosphotransferase | ATP + H+ + GMP ⇌ ADP + GDP | cytosol_0 | 2.7.4.8 | ACZ81_RS00535 | -
Guanine aminohydrolase | H2O + H+ + Guanine → NH3 + XAN | cytosol_0 | 3.5.4.3 | ACZ81_RS07780 | -
hypoxanthine NAD plus oxidoreductase | H2O + NAD + HYXN ⇌ NADH + H+ + XAN | cytosol_0 | 1.17.1.4 | ACZ81_RS14185 or ACZ81_RS14180 or ACZ81_RS07805 or ACZ81_RS07800 or ACZ81_RS14175 | -
xanthine:NAD+ oxidoreductase | H2O + NAD + XAN → NADH + H+ + Urate | cytosol_0 | 1.1.1.204, 1.17.1.4 | ACZ81_RS14180 or ACZ81_RS07805 or ACZ81_RS14185 or ACZ81_RS07800 or ACZ81_RS14175 | -
Xanthosine ribohydrolase | H2O + Xanthosine ⇌ D-Ribose + XAN | cytosol_0 | 3.2.2.1, 3.2.2.8 | ACZ81_RS14570 | -
Adenosine ribohydrolase | H2O + Adenosine ⇌ D-Ribose + Adenine | cytosol_0 | 3.2.2.1, 3.2.2.7, 3.2.2.8 | ACZ81_RS14570 | -
Inosine ribohydrolase | H2O + Inosine ⇌ D-Ribose + HYXN | cytosol_0 | 3.2.2.1, 3.2.2.2, 3.2.2.8 | ACZ81_RS14570 | -
Guanosine ribohydrolase | H2O + Guanosine ⇌ D-Ribose + Guanine | cytosol_0 | 3.2.2.1, 3.2.2.8 | ACZ81_RS14570 | -
IMP diphosphate phospho D ribosyltransferase | PRPP + HYXN → PPi + H+ + IMP | cytosol_0 | 2.4.2.8 | ACZ81_RS08170 | -
IMP:L-aspartate ligase (GDP-forming) | GTP + L-Aspartate + IMP → Phosphate + GDP + 2 H+ + Adenylosuccinate | cytosol_0 | 6.3.4.4 | ACZ81_RS02370 | -
N6 1 2 dicarboxyethylAMP AMP lyase fumarate forming | Adenylosuccinate ⇌ AMP + Fumarate | cytosol_0 | 4.3.2.2 | ACZ81_RS09180 | -
1 5 Phosphoribosyl 5 amino 4 N succinocarboxamide imidazole AMP lyase | SAICAR ⇌ H+ + Fumarate + AICAR | cytosol_0 | 4.3.2.2 | ACZ81_RS09180 | -
1 5 Phosphoribosyl 5 amino 4 imidazolecarboxamide pyrophosphate phosphoribosyltransferase | PPi + H+ + AICAR ⇌ PRPP + 5-Amino-4-imidazolecarboxyamide | cytosol_0 | 2.4.2.7 | ACZ81_RS12820 | -
AMP diphosphate phospho D ribosyltransferase | PRPP + Adenine → PPi + AMP + H+ | cytosol_0 | 2.4.2.7, 2.4.2.8 | ACZ81_RS12820 | -
5 phosphoribosylamine diphosphate phospho alpha D ribosyltransferase glutamate amidating | H2O + L-Glutamine + PRPP → PPi + L-Glutamate + H+ + 5-Phosphoribosylamine | cytosol_0 | 2.4.2.14 | ACZ81_RS12265 | -
5-Phospho-D-ribosylamine:glycine ligase (ADP-forming) | ATP + Glycine + 5-Phosphoribosylamine → ADP + Phosphate + H+ + GAR | cytosol_0 | 6.3.4.13 | ACZ81_RS19210 | -
10 Formyltetrahydrofolate 5 phosphoribosylglycinamide formyltransferase | 10-Formyltetrahydrofolate + GAR ⇌ H+ + Tetrahydrofolate + N-Formyl-GAR | cytosol_0 | 2.1.2.2 | ACZ81_RS10825 | -
10 Formyltetrahydrofolate 5 phosphoribosyl 5 amino 4 imidazolecarboxamide formyltransferase | 10-Formyltetrahydrofolate + AICAR ⇌ Tetrahydrofolate + FAICAR | cytosol_0 | 2.1.2.3 | ACZ81_RS19200 | -
IMP 1,2-hydrolase (decyclizing) | H2O + IMP ⇌ FAICAR | cytosol_0 | 2.1.2.3, 3.5.4.10 | ACZ81_RS19200 | -
5 Phosphoribosylformylglycinamide L glutamine amido ligase ADP forming | H2O + ATP + L-Glutamine + N-Formyl-GAR → ADP + Phosphate + L-Glutamate + H+ + 5'-Phosphoribosylformylglycinamidine | cytosol_0 | 6.3.5.3 | ACZ81_RS04940 | -
2 Formamido N1 5 phosphoribosylacetamidine cyclo ligase ADP forming | ATP + 5'-Phosphoribosylformylglycinamidine → ADP + Phosphate + H+ + AIR | cytosol_0 | 6.3.3.1 | ACZ81_RS10820 | -
5 amino 1 5 phospho D ribosylimidazole carbon dioxide ligase ADP forming | ATP + H2CO3 + AIR → ADP + Phosphate + H+ + 5-phosphoribosyl-5-carboxyaminoimidazole | cytosol_0 | 6.3.4.18 | ACZ81_RS02315 | -
5-carboxyamino-1-(5-phospho-D-ribosyl)imidazole carboxymutase | 5-phosphoribosyl-5-carboxyaminoimidazole ⇌ 5'-Phosphoribosyl-4-carboxy-5-aminoimidazole | cytosol_0 | 5.4.99.18 | ACZ81_RS02310 | -
1-(5-Phospho-D-ribosyl)-5-amino-4-imidazolecarboxylate carboxy-lyase | H+ + 5'-Phosphoribosyl-4-carboxy-5-aminoimidazole → CO2 + AIR | cytosol_0 | 4.1.1.21 | ACZ81_RS02310 | -
1 5 Phosphoribosyl 5 amino 4 carboxyimidazole L aspartate ligase ADP forming | ATP + L-Aspartate + 5'-Phosphoribosyl-4-carboxy-5-aminoimidazole → ADP + Phosphate + H+ + SAICAR | cytosol_0 | 6.3.2.6 | ACZ81_RS10750 | -
Inosine 5'-monophosphate phosphohydrolase | H2O + IMP → Phosphate + Inosine | cytosol_0 | 3.1.3.5, 3.1.3.99 | ACZ81_RS03135 or ACZ81_RS19360 | -
inosine phosphate alpha D ribosyltransferase | Phosphate + Inosine ⇌ HYXN + Ribose 1-phosphate | cytosol_0 | 2.4.2.1, 2.4.2.15 | ACZ81_RS05325 | -
Adenosine phosphate alpha D ribosyltransferase | Phosphate + Adenosine ⇌ Adenine + Ribose 1-phosphate | cytosol_0 | 2.4.2.1 | ACZ81_RS05325 | -
Adenine aminohydrolase | H2O + H+ + Adenine → NH3 + HYXN | cytosol_0 | 3.5.4.2 | ACZ81_RS07830 or ACZ81_RS15165 | -
AMP phosphoribohydrolase | H2O + AMP ⇌ ribose-5-phosphate + Adenine | cytosol_0 | 3.2.2.4 | ACZ81_RS04755 | -
Xanthosine:orthophosphate ribosyltransferase | Phosphate + Xanthosine ⇌ XAN + Ribose 1-phosphate | cytosol_0 | 2.4.2.-, 2.4.2.1 | ACZ81_RS05325 | -
IMP:NAD+ oxidoreductase | H2O + NAD + IMP ⇌ NADH + H+ + XMP | cytosol_0 | 1.1.1.205 | ACZ81_RS13430 | -
Xanthosine-5'-phosphate:ammonia ligase (AMP-forming) | ATP + NH3 + XMP → PPi + AMP + 3 H+ + GMP | cytosol_0 | 6.3.4.1, 6.3.5.2 | ACZ81_RS13425 | -
Xanthosine 5'-phosphate phosphohydrolase | H2O + XMP → Phosphate + Xanthosine | cytosol_0 | 3.1.3.5 | ACZ81_RS03135 or ACZ81_RS19360 | -
ATP:AMP phosphotransferase | ATP + AMP + H+ ⇌ 2 ADP | cytosol_0 | 2.7.4.3 | ACZ81_RS12780 | -
ATP ADP phosphatransferase | ⇌ | several | - | ACZ81_RS13495 | -
ATP GDP phosphotransferase | ATP + GDP ⇌ ADP + GTP | cytosol_0 | 2.7.4.6 | ACZ81_RS13495 | -
Adenosine 5'-monophosphate phosphohydrolase | H2O + AMP → Phosphate + Adenosine | cytosol_0 | 3.1.3.5 | ACZ81_RS19360 or ACZ81_RS03135 | -
Adenosine aminohydrolase | H2O + H+ + Adenosine → NH3 + Inosine | cytosol_0 | 3.5.4.4 | ACZ81_RS14300 or ACZ81_RS15165 or ACZ81_RS07830 or ACZ81_RS07870 | -
P1 P4 bis5 adenosyl tetraphosphate nucleotidebisphosphohydrolase | H2O + AppppA → 2 ADP | cytosol_0 | 3.6.1.41 | ACZ81_RS03480 | -
ADPribose ribophosphohydrolase | H2O + ADPribose → AMP + 2 H+ + ribose-5-phosphate | cytosol_0 | 3.6.1.-, 3.6.1.13, 3.6.1.21 | ACZ81_RS19365 or ACZ81_RS02940 or ACZ81_RS07115 | -
2 Deoxyadenosine 5 diphosphate oxidized thioredoxin 2 oxidoreductase | ADP + trdrd → H2O + dADP + trdox | cytosol_0 | 1.17.4.1 | ACZ81_RS10705 or ACZ81_RS10700 | -
ATP dAMP phosphotransferase | ATP + H+ + dAMP ⇌ ADP + dADP | cytosol_0 | 2.7.4.11, 2.7.4.3 | ACZ81_RS12780 | -
dATP pyruvate 2 O phosphotransferase | Pyruvate + dATP ⇌ Phosphoenolpyruvate + H+ + dADP | cytosol_0 | 2.7.1.40 | ACZ81_RS11765 | -
dGTP pyruvate 2 O phosphotransferase | Pyruvate + dGTP ⇌ Phosphoenolpyruvate + H+ + dGDP | cytosol_0 | 2.7.1.40 | ACZ81_RS11765 | -
ATP:(d)GMP phosphotransferase | ATP + H+ + dGMP ⇌ ADP + dGDP | cytosol_0 | 2.7.4.12, 2.7.4.8 | ACZ81_RS00535 | -
ATP dGDP phosphotransferase | ATP + dGDP ⇌ ADP + dGTP | cytosol_0 | 2.7.4.6 | ACZ81_RS13495 | -
dGTP triphosphohydrolase | H2O + dGTP ⇌ Deoxyguanosine + Triphosphate | cytosol_0 | 3.1.5.1 | ACZ81_RS11250 | -
2 Deoxyguanosine 5 triphosphate diphosphohydrolase | H2O + dGTP → PPi + 2 H+ + dGMP | cytosol_0 | 3.6.1.-, 3.6.1.19 | ACZ81_RS04510 | -
2'-Deoxyguanosine 5'-monophosphate phosphohydrolase | H2O + dGMP → Phosphate + Deoxyguanosine | cytosol_0 | 3.1.3.5 | ACZ81_RS11245 or ACZ81_RS03135 or ACZ81_RS19360 | -
ATP dADP phosphotransferase | ATP + dADP ⇌ ADP + dATP | cytosol_0 | 2.7.4.6 | ACZ81_RS13495 | -
ATP:sulfate adenylyltransferase | ATP + Sulfate → PPi + APS | cytosol_0 | 2.7.7.4 | ACZ81_RS06080 or ACZ81_RS06095 | -
ATP:adenylylsulfate 3'-phosphotransferase | ATP + APS → ADP + 3-phosphoadenylylsulfate + H+ | cytosol_0 | 2.7.1.25 | ACZ81_RS06090 | -
GTP pyruvate 2 O phosphotransferase | Pyruvate + GTP → GDP + Phosphoenolpyruvate + H+ | cytosol_0 | 2.7.1.40 | ACZ81_RS11765 | -
GTP diphosphate lyase cyclizing 3 5 cyclic GMP forming | GTP → PPi + H+ + cGMP | cytosol_0 | 4.6.1.1, 4.6.1.2 | ACZ81_RS09175 or ACZ81_RS14140 or ACZ81_RS01835 | -
ATP GTP 3 diphosphotransferase | ATP + GTP → AMP + 2 H+ + Guanosine 5'-triphosphate,3'-diphosphate | cytosol_0 | 2.7.6.5 | ACZ81_RS03560 or ACZ81_RS00545 | -
Guanosine 3'-diphosphate 5'-triphosphate 5'-phosphohydrolase | H2O + Guanosine 5'-triphosphate,3'-diphosphate → Phosphate + H+ + Guanosine 3',5'-bis(diphosphate) | cytosol_0 | 3.6.1.11, 3.6.1.40 | ACZ81_RS04010 or ACZ81_RS02275 | -
guanosine 3 5 bisdiphosphate 3 diphosphohydrolase | H2O + Guanosine 3',5'-bis(diphosphate) → PPi + GDP | cytosol_0 | 3.1.7.2 | ACZ81_RS00545 | -
ATP diphosphate lyase cyclizing 3 5 cyclic AMP forming | ATP → PPi + H+ + cAMP | cytosol_0 | 4.6.1.1 | ACZ81_RS09175 or ACZ81_RS14140 or ACZ81_RS01835 | -
Adenosine 3',5'-phosphate 5'-nucleotidohydrolase | H2O + cAMP ⇌ AMP + H+ | cytosol_0 | 3.1.4.17, 3.1.4.53 | ACZ81_RS02950 | -
2'-Deoxyadenosine 5'-monophosphate phosphohydrolase | H2O + dAMP → Phosphate + Deoxyadenosine | cytosol_0 | 3.1.3.5 | ACZ81_RS03135 or ACZ81_RS19360 or ACZ81_RS11245 | -
Deoxyadenosine aminohydrolase | H2O + H+ + Deoxyadenosine → NH3 + Deoxyinosine | cytosol_0 | 3.5.4.4 | ACZ81_RS07870 or ACZ81_RS15165 or ACZ81_RS07830 or ACZ81_RS14300 | -
GTP diphosphohydrolase diphosphate forming | H2O + GTP → PPi + 2 H+ + GMP | cytosol_0 | 3.6.1.19, 3.6.1.8 | ACZ81_RS03565 or ACZ81_RS04510 | -
2 Deoxyguanosine 5 diphosphate oxidized thioredoxin 2 oxidoreductase | GDP + trdrd → H2O + dGDP + trdox | cytosol_0 | 1.17.4.1 | ACZ81_RS10705 or ACZ81_RS10700 | -
ATP diphosphohydrolase diphosphate forming | H2O + ATP → PPi + AMP + 2 H+ | cytosol_0 | 3.6.1.8 | ACZ81_RS03565 | -
5-Hydroxyisourate amidohydrolase | H2O + 5-Hydroxyisourate → H+ + 5-Hydroxy-2-oxo-4-ureido-2,5-dihydro-1H-imidazole-5-carboxylate | cytosol_0 | 3.5.2.17 | ACZ81_RS07785 | -
rxn04457 | 5-Hydroxy-2-oxo-4-ureido-2,5-dihydro-1H-imidazole-5-carboxylate → CO2 + (R)-Allantoin | cytosol_0 | - | unknown gene | -
2 oxo 4 hydroxy 4 carboxy 5 ureidoimidazoline decarboxylase | 5-Hydroxy-2-oxo-4-ureido-2,5-dihydro-1H-imidazole-5-carboxylate → CO2 + Allantoin | cytosol_0 | 4.1.1.- | ACZ81_RS07790 | -
5-hydroxy-2-oxo-4-ureido-2,5-dihydro-1H-imidazole-5-carboxylate carboxy-lyase [(S)-allantoin-forming] | H+ + 5-Hydroxy-2-oxo-4-ureido-2,5-dihydro-1H-imidazole-5-carboxylate → CO2 + (S)-(+)-allantoin | cytosol_0 | 4.1.1.97 | ACZ81_RS07790 | -
(S)(+)-Allantoin amidohydrolase | H2O + (S)-(+)-allantoin → H+ + Allantoate | cytosol_0 | 3.5.2.5 | ACZ81_RS07815 | -
allantoate amidinohydrolase (decarboxylating) | H2O + 2 H+ + Allantoate → CO2 + NH3 + Ureidoglycine | cytosol_0 | 3.5.3.9 | ACZ81_RS07880 | -
ATP dIDP phosphotransferase | ATP + dIDP ⇌ ADP + dITP | cytosol_0 | 2.7.4.6 | ACZ81_RS13495 | -
2'-Deoxyinosine-5'-triphosphate pyrophosphohydrolase | H2O + dITP → PPi + 2 H+ + dIMP | cytosol_0 | 3.6.1.-, 3.6.1.19 | ACZ81_RS04510 | -
Inosine 5'-triphosphate pyrophosphohydrolase | H2O + ITP → PPi + 2 H+ + IMP | cytosol_0 | 3.6.1.-, 3.6.1.19, 3.6.1.8 | ACZ81_RS03565 or ACZ81_RS04510 | -
ATP IDP phosphotransferase | ATP + IDP ⇌ ADP + ITP | cytosol_0 | 2.7.4.6 | ACZ81_RS13495 | -
ITP phosphohydrolase | H2O + ITP → Phosphate + H+ + IDP | cytosol_0 | 3.6.1.-, 3.6.1.15, 3.6.1.5 | ACZ81_RS19355 | -

Genes: ACZ81_RS08170, ACZ81_RS04515, ACZ81_RS00350, ACZ81_RS00560, ACZ81_RS18095, ACZ81_RS00780, ACZ81_RS06405, ACZ81_RS02280, ACZ81_RS00805, ACZ81_RS03565, ACZ81_RS06400, ACZ81_RS18375, ACZ81_RS05325, ACZ81_RS09180, ACZ81_RS12820, ACZ81_RS14185, ACZ81_RS14180, ACZ81_RS07805, ACZ81_RS07800, ACZ81_RS14175, ACZ81_RS04510, ACZ81_RS02950, ACZ81_RS06090, ACZ81_RS00545, ACZ81_RS12780, ACZ81_RS07830, ACZ81_RS15165, ACZ81_RS03135, ACZ81_RS19360, ACZ81_RS04755, ACZ81_RS02310, ACZ81_RS11765, ACZ81_RS11245, ACZ81_RS13425, ACZ81_RS04010, ACZ81_RS02275, ACZ81_RS13495, ACZ81_RS14570, ACZ81_RS12265, ACZ81_RS02370, ACZ81_RS11250, ACZ81_RS03480, ACZ81_RS00535, ACZ81_RS10750, ACZ81_RS19200, ACZ81_RS19365, ACZ81_RS02940, ACZ81_RS07115, ACZ81_RS19210, ACZ81_RS10705, ACZ81_RS10700, ACZ81_RS06080, ACZ81_RS06095, ACZ81_RS09175, ACZ81_RS14140, ACZ81_RS01835, ACZ81_RS03560, ACZ81_RS07790, ACZ81_RS10820, ACZ81_RS13430, ACZ81_RS04940, ACZ81_RS19355, ACZ81_RS07785, ACZ81_RS07780, ACZ81_RS07880, ACZ81_RS02315, ACZ81_RS10825, ACZ81_RS07870, ACZ81_RS14300, ACZ81_RS07815